AGORA 1.03 Lactobacillus coleohominis 101-4-CHN: Ascorbate and aldarate metabolism
Organism: Lactobacillus coleohominis 101-4-CHN
3 reactions and 2 genes.

1. L-ascorbate 6-phosphate lactonase, EC 3.1.1, 3.1.1.-
   L-ascorbate-6-phosphate + H2O -> 3-keto-L-gulonate-6-phosphate + H+  (cytosol)
   Genes: g.2455.peg.1646

2. glucarate dehydratase, EC 4.2.1.40
   D-glucarate(2-) -> 5-Dehydro-4-deoxy-D-glucarate + H2O  (cytosol)
   Genes: g.2455.peg.971

3. D-glucarate hydro-lyase
   D-glucarate(2-) -> 2-Dehydro-3-deoxy-D-glucarate + H2O  (cytosol)
   Genes: g.2455.peg.971